# De Novo Triacylglycerol Biosynthesis TG(14:0/18:0/18:4(6Z,9Z,12Z,15Z)) (SMP0072793, PW073809)

Organism: Bos taurus
Category: Metabolite Pathway / Metabolic
Propagated by homology from SMP0016297

## Summary
A triglyceride (TG, triacylglycerol, TAG, or triacylglyceride) is an ester derived from glycerol and three fatty acids. Triglycerides are the main constituents of body fat in humans and other animals, as well as vegetable fat. They are also present in the blood to enable the bidirectional transference of adipose fat and blood glucose from the liver, and are a major component of human skin oils (Wikipedia). De novo biosynthesis of triglycerides is also known as the phosphatidic acid pathway, and it is mainly associated with the liver and adipose tissue. All membrane-localized enzymes are coloured dark green in the image. First, dihydroxyacetone phosphate (or glycerone phosphate) from glycolysis is used by the cytosolic enzyme glycerol-3-phosphate dehydrogenase [NAD(+)] to synthesize sn-glycerol 3-phosphate. Second, the mitochondrial outer membrane enzyme glycerol-3-phosphate acyltransferase esterifies an acyl-group to the sn-1 position of sn-glycerol 3-phosphate to form 1-acyl-sn-glycerol 3-phosphate (lysophosphatidic acid or LPA). The next three steps are localized to the endoplasmic reticulum membrane. The enzyme 1-acyl-sn-glycerol-3-phosphate acyltransferase converts LPA into phosphatidic acid (1,2-diacyl-sn-glycerol 3-phosphate) by esterifying an acyl-group to the sn-2 position of the glycerol backbone. Next, magnesium-dependent phosphatidate phosphatase catalyzes the conversion of phosphatidic acid into diacylglycerol. Last, the enzyme diacylglycerol O-acyltransferase synthesizes triacylglycerol from diacylglycerol and a fatty acyl-CoA.

## Reactions and transport
1. NADH + Dihydroxyacetone phosphate + Hydrogen Ion => NAD + Glycerol 3-phosphate; catalyst: Glycerol-3-phosphate dehydrogenase [NAD(+)], cytoplasmic (GPD1)
2. Tetradecanoyl-CoA + Glycerol 3-phosphate => Coenzyme A + LPA(14:0/0:0); catalyst: Dihydroxyacetone phosphate acyltransferase (GNPAT)
3. Transport: LPA(14:0/0:0) [Mitochondrial Outer Membrane] => LPA(14:0/0:0) [Endoplasmic Reticulum Membrane]
4. Stearoyl-CoA + LPA(14:0/0:0) => Coenzyme A + PA(14:0/18:0); catalyst: 1-acyl-sn-glycerol-3-phosphate acyltransferase alpha (AGPAT1)
5. Water + PA(14:0/18:0) => DG(14:0/18:0/0:0) + Phosphate; catalyst: Lipin 1 (LPIN1)
6. DG(14:0/18:0/0:0) + Stearidonoyl-CoA => Coenzyme A + TG(14:0/18:0/18:4(6Z,9Z,12Z,15Z)); catalyst: Diacylglycerol O-acyltransferase 1 (DGAT1)

## Linked pathways
Glycolysis via Dihydroxyacetone phosphate

## Proteins
Glycerol-3-phosphate dehydrogenase [NAD(+)], cytoplasmic (GPD1, Q5EA88); Dihydroxyacetone phosphate acyltransferase (GNPAT, A4IF87); Lipin 1 (LPIN1, E1BPE8); Diacylglycerol O-acyltransferase 1 (DGAT1, Q8MK44); 1-acyl-sn-glycerol-3-phosphate acyltransferase alpha (AGPAT1, Q95JH2)

## Metabolites
Coenzyme A; DG(14:0/18:0/0:0); Dihydroxyacetone phosphate; Glycerol 3-phosphate; Hydrogen Ion; LPA(14:0/0:0); NAD; NADH; PA(14:0/18:0); Phosphate; Stearidonoyl-CoA; Stearoyl-CoA; TG(14:0/18:0/18:4(6Z,9Z,12Z,15Z)); Tetradecanoyl-CoA; Water

## References
PMID 8944226, PMID 16305752, PMID 11860120, PMID 19393038, PMID 11827942, PMID 12077321